One subsystem of AGORA2 Bacillus thuringiensis serovar tochigiensis BGSC 4Y1, a genome-scale metabolic model of Bacillus thuringiensis serovar tochigiensis BGSC 4Y1, version 2.01: 20 reactions and 9 genes.

1. S-adenosylmethione:2-demthylmenaquinone methyltransferase (menaquinone 8)
   2-Demethylmenaquinone 8 + S-Adenosyl-L-methionine -> S-Adenosyl-L-homocysteine + proton + Menaquinone 8  (cytosol)
   Genes: BTHUR0001_RS02805 or BTHUR0001_RS15910

2. 2-heptaprenyl-1,4-naphthoquinone methyltransferase (EC 2.1.1.163), EC 2.1.1.-
   S-Adenosyl-L-methionine + Demethylphylloquinone <-> S-Adenosyl-L-homocysteine + proton + phylloquinone  (cytosol)
   Genes: BTHUR0001_RS02805 or BTHUR0001_RS15910

3. Chorismate pyruvate lyase, EC 4.1.3.40
   chorismate -> 4-hydroxybenzoate + Pyruvate  (cytosol)

4. Hydroxybenzoate octaprenyltransferase, EC 2.5.1.39
   4-hydroxybenzoate + all-trans-Octaprenyl diphosphate -> 3-Octaprenyl-4-hydroxybenzoate + Diphosphate  (cytosol)

5. Octaprenyl-hydroxybenzoate decarboxylase, EC 4.1.1.-
   3-Octaprenyl-4-hydroxybenzoate + proton -> 2-Octaprenylphenol + Carbon dioxide  (cytosol)

6. 2-Octaprenylphenol hydroxylase (anaerobic)
   2-Octaprenylphenol + 2 ATP + 3 Water + Nicotinamide adenine dinucleotide -> 2-Octaprenyl-6-hydroxyphenol + 2 ADP + 3 proton + Nicotinamide adenine dinucleotide - reduced + 2 hydrogenphosphate  (cytosol)

7. 2-octaprenyl-6-hydroxyphenol methylase, EC 2.1.1.222, 2.1.1.64
   2-Octaprenyl-6-hydroxyphenol + S-Adenosyl-L-methionine -> 2-Octaprenyl-6-methoxyphenol + S-Adenosyl-L-homocysteine + proton  (cytosol)

8. 2-octaprenyl-6-methoxyphenol hydroxylase (anaerobic), EC 1.14.13.-
   2-Octaprenyl-6-methoxyphenol + 2 ATP + 3 Water + Nicotinamide adenine dinucleotide -> 2-Octaprenyl-6-methoxy-1,4-benzoquinol + 2 ADP + 3 proton + Nicotinamide adenine dinucleotide - reduced + 2 hydrogenphosphate  (cytosol)

9. 2-Octaprenyl-6-methoxy-benzoquinol methylase, EC 2.1.1.201
   2-Octaprenyl-6-methoxy-1,4-benzoquinol + S-Adenosyl-L-methionine -> 2-Octaprenyl-3-methyl-6-methoxy- 1,4-benzoquinol + S-Adenosyl-L-homocysteine + proton  (cytosol)

10. 2-Octaprenyl-3-methyl-6-methoxy-1,4-benzoquinol hydroxylase (anaerobic), EC 1.14.13.-
   2-Octaprenyl-3-methyl-6-methoxy- 1,4-benzoquinol + 2 ATP + 3 Water + Nicotinamide adenine dinucleotide -> 2-Octaprenyl-3-methyl-5-hydroxy-6-methoxy-1,4-benzoquinol + 2 ADP + 3 proton + Nicotinamide adenine dinucleotide - reduced + 2 hydrogenphosphate  (cytosol)

11. 3-Dimethylubiquinonol 3-methyltransferase, EC 2.1.1.64
   2-Octaprenyl-3-methyl-5-hydroxy-6-methoxy-1,4-benzoquinol + S-Adenosyl-L-methionine -> S-Adenosyl-L-homocysteine + proton + Ubiquinol-8  (cytosol)

12. isochorismate synthase, EC 5.4.99.6
   chorismate <-> Isochorismate  (cytosol)
   Genes: BTHUR0001_RS24150 or BTHUR0001_RS10980 or BTHUR0001_RS24150

13. 2-succinyl-5-enolpyruvyl-6-hydroxy-3-cyclohexene-1-carboxylic-acid synthase, EC 2.2.1.9
   2-Oxoglutarate + proton + Isochorismate -> 2-Succinyl-5-enolpyruvyl-6-hydroxy-3-cyclohexene-1-carboxylate + Carbon dioxide  (cytosol)
   Genes: BTHUR0001_RS24155

14. 2-succinyl-6-hydroxy-2,4-cyclohexadiene-1-carboxylate synthase, EC 4.2.99.20
   2-Succinyl-5-enolpyruvyl-6-hydroxy-3-cyclohexene-1-carboxylate -> 2-Succinyl-6-hydroxy-2,4-cyclohexadiene-1-carboxylate + Pyruvate  (cytosol)
   Genes: BTHUR0001_RS24160

15. O-succinylbenzoate-CoA synthase, EC 4.2.1.-
   2-Succinyl-6-hydroxy-2,4-cyclohexadiene-1-carboxylate -> Water + o-Succinylbenzoate  (cytosol)
   Genes: BTHUR0001_RS24180

16. o-succinylbenzoate-CoA ligase, EC 6.2.1.26
   ATP + Coenzyme A + o-Succinylbenzoate -> AMP + Diphosphate + O-Succinylbenzoyl-CoA  (cytosol)
   Genes: BTHUR0001_RS24175

17. 1,4-dihydroxy-2-naphthoyl-CoA synthase
   proton + O-Succinylbenzoyl-CoA -> 1,4-Dihydroxy-2-naphthoyl-CoA + Water  (cytosol)
   Genes: BTHUR0001_RS24165

18. naphthoate synthase, EC 4.1.3.36
   O-Succinylbenzoyl-CoA -> Coenzyme A + 1,4-Dihydroxy-2-naphthoate  (cytosol)
   Genes: BTHUR0001_RS24165

19. 1,4-dihydroxy-2-naphthoate octaprenyltransferase, EC 2.5.1.74
   1,4-Dihydroxy-2-naphthoate + proton + all-trans-Octaprenyl diphosphate -> 2-Demethylmenaquinol 8 + Carbon dioxide + Diphosphate  (cytosol)

20. S-adenosylmethione:2-demthylmenaquinole methyltransferase (menaquinone 8), EC 2.1.1.163
   2-Demethylmenaquinol 8 + S-Adenosyl-L-methionine -> S-Adenosyl-L-homocysteine + proton + Menaquinol 8  (cytosol)

Subsystem: Ubiquinone and other terpenoid-quinone biosynthesis